Pathway: Metabolic pathways - Herbaspirillum sp. meg3 (part 5 of 8)
KEGG pathway hee01100
Organism: Herbaspirillum sp. meg3 (Prokaryotes > Bacteria > Betaproteobacteria > Herbaspirillum)
The steps and any description are KEGG's general ones. This genome's genes are matched to them by orthology.

## ADP-LDmanHep biosynthesis, sedoheptulose-7P => ADP-LDmanHep (module M00064, partly present)
(4) D-glycero-beta-D-manno-Heptose 1-phosphate <=> ADP-D-glycero-beta-D-manno-heptose. ATP + D-glycero-beta-D-manno-Heptose 1-phosphate <=> Diphosphate + ADP-D-glycero-beta-D-manno-heptose (R05644, EC 2.7.7.70). Catalysed by D-glycero-beta-D-manno-heptose 1-phosphate adenylyltransferase: rfaE2 (hmeg3_03235).
(5) ADP-D-glycero-beta-D-manno-heptose <=> ADP-L-glycero-beta-D-manno-heptose. Reaction R05176. No gene is listed for this step.

## Tryptophan metabolism, tryptophan => kynurenine => 2-aminomuconate (module M00038, partly present)
(1) L-Tryptophan <=> L-Formylkynurenine. Reaction R00678. No gene is listed for this step.
(2) L-Formylkynurenine <=> L-Kynurenine. Reaction R01959. No gene is listed for this step.
(3) L-Kynurenine <=> 3-Hydroxy-L-kynurenine. Reaction R01960. No gene is listed for this step.
(4) 3-Hydroxy-L-kynurenine <=> 3-Hydroxyanthranilate. Reaction R02668 (kynU), as in step 4 of module M00912.
(5) 3-Hydroxyanthranilate <=> 2-Amino-3-carboxymuconate semialdehyde. Reaction R02665 (hmeg3_19580), as in step 5 of module M00912.
(6) 2-Amino-3-carboxymuconate semialdehyde <=> 2-Aminomuconate semialdehyde. 2-Amino-3-carboxymuconate semialdehyde <=> 2-Aminomuconate semialdehyde + CO2 (R04323, EC 4.1.1.45). Catalysed by aminocarboxymuconate-semialdehyde decarboxylase: hmeg3_19585.
(7) 2-Aminomuconate semialdehyde <=> 2-Aminomuconate. 2-Aminomuconate semialdehyde + NAD+ + H2O <=> 2-Aminomuconate + H+ + NADH (R03889, EC 1.2.1.32). Catalysed by aminomuconate-semialdehyde/2-hydroxymuconate-6-semialdehyde dehydrogenase: hmeg3_19545.

## Pantothenate biosynthesis, valine/L-aspartate => pantothenate (module M00119, partly present)
(1) L-Valine <=> 3-Methyl-2-oxobutanoic acid. Reaction R01214 (hmeg3_20100), as in step 5 of module M00019.
(2) 3-Methyl-2-oxobutanoic acid <=> 2-Dehydropantoate. 5,10-Methylenetetrahydrofolate + 3-Methyl-2-oxobutanoic acid + H2O <=> Tetrahydrofolate + 2-Dehydropantoate (R01226, EC 2.1.2.11). Catalysed by 3-methyl-2-oxobutanoate hydroxymethyltransferase: panB (hmeg3_20370).
(3) 2-Dehydropantoate <=> (R)-Pantoate. (R)-Pantoate + NADP+ <=> 2-Dehydropantoate + NADPH + H+ (R02472, EC 1.1.1.169). Catalysed by 2-dehydropantoate 2-reductase: hmeg3_00915.
(4) New starting compound: L-Aspartate <=> beta-Alanine. Reaction R00489. No gene is listed for this step.
(5) (R)-Pantoate + beta-Alanine <=> Pantothenate. ATP + (R)-Pantoate + beta-Alanine <=> AMP + Diphosphate + Pantothenate (R02473, EC 6.3.2.1). Catalysed by pantoate--beta-alanine ligase: hmeg3_15240.

## Purine degradation, xanthine => urea (module M00546, partly present)
(1) Xanthine <=> Urate. Reaction R02103 (hmeg3_23555, hmeg3_23550, xdhA, xdhB, hmeg3_23545), as in step 7 of module M00958.
(2) Urate <=> 5-Hydroxyisourate. Urate + NADH + H+ + Oxygen <=> 5-Hydroxyisourate + NAD+ + H2O (R09514, EC 1.14.13.113). Catalysed by FAD-dependent urate hydroxylase: hmeg3_11080.
(3) 5-Hydroxyisourate <=> 5-Hydroxy-2-oxo-4-ureido-2,5-dihydro-1H-imidazole-5-carboxylate. 5-Hydroxyisourate + H2O <=> 5-Hydroxy-2-oxo-4-ureido-2,5-dihydro-1H-imidazole-5-carboxylate (R06601, EC 3.5.2.17). Catalysed by 5-hydroxyisourate hydrolase: uraH (hmeg3_07265).
(4) 5-Hydroxy-2-oxo-4-ureido-2,5-dihydro-1H-imidazole-5-carboxylate <=> (S)-Allantoin. Reaction R06604. No gene is listed for this step.
(5) (S)-Allantoin <=> Allantoate. (S)-Allantoin + H2O <=> Allantoate (R02425, EC 3.5.2.5). Catalysed by allantoinase: hmeg3_03035, hmeg3_07260.
(6) Allantoate <=> Urea. Reaction R02422. No gene is listed for this step.

## Ketone body biosynthesis, acetyl-CoA => acetoacetate/3-hydroxybutyrate/acetone (module M00088, partly present)
(1) Acetyl-CoA <=> Acetoacetyl-CoA. Reaction R00238 (hmeg3_00605, hmeg3_01120, hmeg3_04875, hmeg3_16415, hmeg3_22370, hmeg3_22345), as in step 28 of module M00087.
(2) Acetoacetyl-CoA + Acetyl-CoA <=> (S)-3-Hydroxy-3-methylglutaryl-CoA. Reaction R01978. No gene is listed for this step.
(3) (S)-3-Hydroxy-3-methylglutaryl-CoA <=> Acetoacetate + Acetyl-CoA. Reaction R01360 (hmeg3_00560), as in step 8 of module M00036.
(4) Acetoacetate <=> (R)-3-Hydroxybutanoate. (R)-3-Hydroxybutanoate + NAD+ <=> Acetoacetate + NADH + H+ (R01361, EC 1.1.1.30). Catalysed by 3-hydroxybutyrate dehydrogenase: hmeg3_06125.
(5) From the product of step 3: Acetoacetate <=> Acetone. Acetoacetate <=> Acetone + CO2 (R01366, EC 4.1.1.4). Catalysed by acetoacetate decarboxylase: hmeg3_06130.

## CDP-Abe biosynthesis, Glc-1P => CDP-Abe (module M01030, partly present)
(1) D-Glucose 1-phosphate <=> CDP-glucose. CTP + D-Glucose 1-phosphate <=> Diphosphate + CDP-glucose (R00956, EC 2.7.7.33). Catalysed by glucose-1-phosphate cytidylyltransferase: rfbF (hmeg3_21270).
(2) CDP-glucose <=> CDP-4-dehydro-6-deoxy-D-glucose. CDP-glucose <=> CDP-4-dehydro-6-deoxy-D-glucose + H2O (R02426, EC 4.2.1.45). Catalysed by CDP-glucose 4,6-dehydratase: rfbG (hmeg3_01990), rfbG (hmeg3_21265).
(3) CDP-4-dehydro-6-deoxy-D-glucose <=> CDP-4-dehydro-3,6-dideoxy-D-glucose. CDP-4-dehydro-3,6-dideoxy-D-glucose + NAD+ + H2O <=> CDP-4-dehydro-6-deoxy-D-glucose + NADH + H+ (R03391, EC 1.17.1.1). Catalysed by CDP-4-dehydro-6-deoxyglucose reductase, E3: hmeg3_01315, hmeg3_17460. Alternatively: CDP-4-dehydro-3,6-dideoxy-D-glucose + NADP+ + H2O <=> CDP-4-dehydro-6-deoxy-D-glucose + NADPH + H+ (R03392, EC 1.17.1.1). Catalysed by CDP-4-dehydro-6-deoxyglucose reductase, E3: hmeg3_01315, hmeg3_17460.
(4) CDP-4-dehydro-3,6-dideoxy-D-glucose <=> CDP-abequose. Reaction R08711. No gene is listed for this step.

## GABA (gamma-Aminobutyrate) shunt (module M00027, partly present)
(1) L-Glutamate <=> 4-Aminobutanoate. Reaction R00261. No gene is listed for this step.
(2) 4-Aminobutanoate <=> Succinate semialdehyde. 4-Aminobutanoate + 2-Oxoglutarate <=> Succinate semialdehyde + L-Glutamate (R01648, EC 2.6.1.19). Catalysed by 4-aminobutyrate aminotransferase: gabT (hmeg3_12005).
(3) Succinate semialdehyde <=> Succinate. Succinate semialdehyde + NAD+ + H2O <=> Succinate + NADH + H+ (R00713, EC 1.2.1.16, 1.2.1.24). Catalysed by succinate-semialdehyde dehydrogenase / glutarate-semialdehyde dehydrogenase: gabD (hmeg3_03735), hmeg3_06930, hmeg3_12030, hmeg3_18875, hmeg3_23775; succinate-semialdehyde dehydrogenase: hmeg3_06230. Alternatively: Succinate semialdehyde + NADP+ + H2O <=> Succinate + NADPH + H+ (R00714, EC 1.2.1.16, 1.2.1.79). Catalysed by succinate-semialdehyde dehydrogenase / glutarate-semialdehyde dehydrogenase: gabD, hmeg3_06930, hmeg3_12030, hmeg3_18875, hmeg3_23775; succinate-semialdehyde dehydrogenase: hmeg3_06230.

## Methionine degradation (module M00035, partly present)
(1) L-Methionine <=> S-Adenosyl-L-methionine. Orthophosphate + Diphosphate + S-Adenosyl-L-methionine <=> ATP + L-Methionine + H2O (R00177, EC 2.5.1.6). Catalysed by S-adenosylmethionine synthetase: hmeg3_02875.
(2) S-Adenosyl-L-methionine <=> S-Adenosyl-L-homocysteine. S-Adenosyl-L-methionine + DNA cytosine <=> S-Adenosyl-L-homocysteine + 5-Methylcytosine in DNA (R04858, EC 2.1.1.37). Catalysed by DNA (cytosine-5)-methyltransferase 1: hmeg3_24280.
(3) S-Adenosyl-L-homocysteine <=> L-Homocysteine. S-Adenosyl-L-homocysteine + H2O <=> Adenosine + L-Homocysteine (R00192, EC 3.13.2.1). Catalysed by adenosylhomocysteinase: hmeg3_02880.
(4) L-Serine + L-Homocysteine <=> L-Cystathionine. Reaction R01290. No gene is listed for this step.

## C1-unit interconversion, prokaryotes (module M00140, partly present)
(1) Tetrahydrofolate <=> 5,10-Methylenetetrahydrofolate. Reaction R00945 (glyA), as in step 1 of module M00346.
(2) 5,10-Methylenetetrahydrofolate <=> 5,10-Methenyltetrahydrofolate. 5,10-Methylenetetrahydrofolate + NADP+ <=> 5,10-Methenyltetrahydrofolate + NADPH (R01220, EC 1.5.1.5). Catalysed by methylenetetrahydrofolate dehydrogenase (NADP+) / methenyltetrahydrofolate cyclohydrolase: hmeg3_17595.
(3) 5,10-Methenyltetrahydrofolate <=> 10-Formyltetrahydrofolate. 5,10-Methenyltetrahydrofolate + H2O <=> 10-Formyltetrahydrofolate + H+ (R01655, EC 3.5.4.9). Catalysed by methylenetetrahydrofolate dehydrogenase (NADP+) / methenyltetrahydrofolate cyclohydrolase: hmeg3_17595.
(4) 10-Formyltetrahydrofolate <=> Tetrahydrofolate. Reaction R00943. No gene is listed for this step.

## Histidine degradation, histidine => N-formiminoglutamate => glutamate (module M00045, partly present)
(1) L-Histidine <=> Urocanate. L-Histidine <=> Urocanate + Ammonia (R01168, EC 4.3.1.3). Catalysed by histidine ammonia-lyase: hmeg3_11185, hmeg3_16215, hmeg3_16980.
(2) Urocanate <=> 4-Imidazolone-5-propanoate. Reaction R02914. No gene is listed for this step.
(3) 4-Imidazolone-5-propanoate <=> N-Formimino-L-glutamate. Reaction R02288. No gene is listed for this step.
(4) N-Formimino-L-glutamate <=> N-Formyl-L-glutamate. Reaction R02286. No gene is listed for this step.
(5) N-Formyl-L-glutamate <=> L-Glutamate. N-Formyl-L-glutamate + H2O <=> Formate + L-Glutamate (R00525, EC 3.5.1.68). Catalysed by N-formylglutamate deformylase: hutG (hmeg3_23900).
Alternative to steps 4-5: N-Formimino-L-glutamate <=> L-Glutamate. N-Formimino-L-glutamate + H2O <=> L-Glutamate + Formamide (R02285, EC 3.5.3.8). Catalysed by formiminoglutamase: hutG (hmeg3_23245).

## Assimilatory sulfate reduction, sulfate => H2S (module M00176, partly present)
(1) Sulfate <=> Adenylyl sulfate. ATP + Sulfate <=> Diphosphate + Adenylyl sulfate (R00529, EC 2.7.7.4). Catalysed by sulfate adenylyltransferase subunit 1: hmeg3_15315; sulfate adenylyltransferase subunit 2: hmeg3_15310.
(2) Adenylyl sulfate <=> 3'-Phosphoadenylyl sulfate. Reaction R00509. No gene is listed for this step.
(3) 3'-Phosphoadenylyl sulfate <=> Sulfite. Thioredoxin + 3'-Phosphoadenylyl sulfate <=> Thioredoxin disulfide + Sulfite + Adenosine 3',5'-bisphosphate (R02021, EC 1.8.4.8). Catalysed by phosphoadenosine phosphosulfate reductase: hmeg3_15305.
(4) Sulfite <=> Hydrogen sulfide. Hydrogen sulfide + 3 NADP+ + 3 H2O <=> Sulfite + 3 NADPH + 3 H+ (R00858, EC 1.8.1.2). Catalysed by sulfite reductase (NADPH) flavoprotein alpha-component: hmeg3_14120, hmeg3_18570; sulfite reductase (NADPH) hemoprotein beta-component: hmeg3_15295.

## Isoleucine biosynthesis, pyruvate => 2-oxobutanoate (module M00535, partly present)
(1) Pyruvate <=> (R)-2-Methylmalate. Reaction R07399. No gene is listed for this step.
(2) (R)-2-Methylmalate <=> 2-Methylmaleate. (R)-2-Methylmalate <=> 2-Methylmaleate + H2O (R03896, EC 4.2.1.35). Catalysed by 3-isopropylmalate/(R)-2-methylmalate dehydratase large subunit: leuC, hmeg3_20915; 3-isopropylmalate/(R)-2-methylmalate dehydratase small subunit: leuD, hmeg3_20910.
(3) 2-Methylmaleate <=> D-erythro-3-Methylmalate. 2-Methylmaleate + H2O <=> D-erythro-3-Methylmalate (R03898, EC 4.2.1.35). Catalysed by 3-isopropylmalate/(R)-2-methylmalate dehydratase large subunit: leuC, hmeg3_20915; 3-isopropylmalate/(R)-2-methylmalate dehydratase small subunit: leuD, hmeg3_20910.
(4) D-erythro-3-Methylmalate <=> 2-Oxobutanoate. 2-Oxobutanoate + CO2 + NADH + H+ <=> D-erythro-3-Methylmalate + NAD+ (R00994, EC 1.1.1.85). Catalysed by 3-isopropylmalate dehydrogenase: leuB.

## Und-P-alpha-L-Ara4N biosynthesis, UDP-Glc => UDP-L-Ara4FN => Und-P-alpha-L-Ara4N (module M00761, partly present)
(1) UDP-glucose <=> UDP-glucuronate. UDP-glucose + H2O + 2 NAD+ <=> UDP-glucuronate + 2 NADH + 2 H+ (R00286, EC 1.1.1.22). Catalysed by UDPglucose 6-dehydrogenase: hmeg3_17945.
(2) UDP-glucuronate <=> UDP-L-Ara4O. Reaction R07658. No gene is listed for this step.
(3) UDP-L-Ara4O <=> UDP-L-Ara4N. Reaction R07659. No gene is listed for this step.
(4) UDP-L-Ara4N <=> UDP-L-Ara4FN. Reaction R07660. No gene is listed for this step.
(5) UDP-L-Ara4FN <=> Undecaprenyl phosphate alpha-L-Ara4FN. UDP-L-Ara4FN + di-trans,poly-cis-Undecaprenyl phosphate <=> Undecaprenyl phosphate alpha-L-Ara4FN + UDP (R07661, EC 2.4.2.53). Catalysed by undecaprenyl-phosphate 4-deoxy-4-formamido-L-arabinose transferase: hmeg3_08440.
(6) Undecaprenyl phosphate alpha-L-Ara4FN <=> Undecaprenyl phosphate alpha-L-Ara4N. Undecaprenyl phosphate alpha-L-Ara4FN + H2O <=> Undecaprenyl phosphate alpha-L-Ara4N + Formate (R07662, EC 3.5.1.-). Catalysed by undecaprenyl phosphate-alpha-L-ara4FN deformylase: hmeg3_08425.

## Assimilatory nitrate reduction, nitrate => ammonia (module M00531, partly present)
(1) Nitrate <=> Nitrite. Nitrite + Acceptor + H2O <=> Nitrate + Reduced acceptor (R00798, EC 1.7.99.-). Catalysed by assimilatory nitrate reductase catalytic subunit: hmeg3_13205.
(2) Nitrite <=> Ammonia. Ammonia + 3 NAD+ + 2 H2O <=> Nitrite + 3 NADH + 3 H+ (R00787, EC 1.7.1.15, 1.7.1.4). Catalysed by nitrite reductase (NADH) large subunit: hmeg3_13190; nitrite reductase (NADH) small subunit: nirD (hmeg3_13195); nitrite reductase [NAD(P)H] large subunit: hmeg3_13200. Alternatively: Ammonia + 3 NADP+ + 2 H2O <=> Nitrite + 3 NADPH + 3 H+ (R00789, EC 1.7.1.4). Catalysed by nitrite reductase [NAD(P)H] large subunit: hmeg3_13200.

## Thiamine salvage pathway, HMP/HET => TMP (module M00899, partly present)
(1) 5-(2-Hydroxyethyl)-4-methylthiazole <=> 4-Methyl-5-(2-phosphooxyethyl)thiazole. Reaction R04448. No gene is listed for this step.
(2) New starting compound: 4-Amino-5-hydroxymethyl-2-methylpyrimidine <=> 4-Amino-2-methyl-5-(phosphooxymethyl)pyrimidine. ATP + 4-Amino-5-hydroxymethyl-2-methylpyrimidine <=> ADP + 4-Amino-2-methyl-5-(phosphooxymethyl)pyrimidine (R03471, EC 2.7.1.49). Catalysed by hydroxymethylpyrimidine/phosphomethylpyrimidine kinase: hmeg3_04745, hmeg3_21540.
(3) 4-Amino-2-methyl-5-(phosphooxymethyl)pyrimidine <=> 4-Amino-5-hydroxymethyl-2-methylpyrimidine diphosphate. Reaction R04509 (hmeg3_04745, hmeg3_21540), as in step 7 of module M00127.
(4) 4-Amino-5-hydroxymethyl-2-methylpyrimidine diphosphate + 4-Methyl-5-(2-phosphooxyethyl)thiazole <=> Thiamin monophosphate. 4-Amino-5-hydroxymethyl-2-methylpyrimidine diphosphate + 4-Methyl-5-(2-phosphooxyethyl)thiazole <=> Diphosphate + Thiamin monophosphate (R03223, EC 2.5.1.3). Catalysed by thiamine-phosphate pyrophosphorylase: hmeg3_21535.

## C10-C20 isoprenoid biosynthesis, bacteria (module M00364, partly present)
(1) Dimethylallyl diphosphate + Isopentenyl diphosphate <=> Geranyl diphosphate. Dimethylallyl diphosphate + Isopentenyl diphosphate <=> Diphosphate + Geranyl diphosphate (R01658, EC 2.5.1.1). Catalysed by farnesyl diphosphate synthase: hmeg3_04810.
(2) Geranyl diphosphate + Isopentenyl diphosphate <=> trans,trans-Farnesyl diphosphate. Geranyl diphosphate + Isopentenyl diphosphate <=> Diphosphate + trans,trans-Farnesyl diphosphate (R02003, EC 2.5.1.10). Catalysed by farnesyl diphosphate synthase: hmeg3_04810.
(3) trans,trans-Farnesyl diphosphate + Isopentenyl diphosphate <=> Geranylgeranyl diphosphate. Reaction R02061. No gene is listed for this step.

## Polyamine biosynthesis, arginine => agmatine => putrescine => spermidine (module M00133, partly present)
(1) L-Arginine <=> Agmatine. L-Arginine <=> Agmatine + CO2 (R00566, EC 4.1.1.19). Catalysed by arginine decarboxylase: hmeg3_17735.
(2) Agmatine <=> Putrescine. Agmatine + H2O <=> Putrescine + Urea (R01157, EC 3.5.3.11). Catalysed by agmatinase: hmeg3_05750.
(3) New starting compound: S-Adenosyl-L-methionine <=> S-Adenosylmethioninamine. Reaction R00178. No gene is listed for this step.
(4) S-Adenosylmethioninamine + Putrescine <=> Spermidine. Reaction R01920. No gene is listed for this step.

## Galactose degradation, Leloir pathway, galactose => alpha-D-glucose-1P (module M00632, partly present)
(1) D-Galactose <=> alpha-D-Galactose (R10619, EC 5.1.3.3). Catalysed by aldose 1-epimerase: hmeg3_16495, hmeg3_19030.
(2) alpha-D-Galactose <=> alpha-D-Galactose 1-phosphate. Reaction R01092. No gene is listed for this step.
(3) alpha-D-Galactose 1-phosphate + UDP-glucose <=> UDP-alpha-D-galactose + D-Glucose 1-phosphate. Reaction R00955. No gene is listed for this step.
(4) UDP-alpha-D-galactose <=> UDP-glucose. UDP-glucose <=> UDP-alpha-D-galactose (R00291, EC 5.1.3.2). Catalysed by UDP-glucose 4-epimerase: galE (hmeg3_01985), hmeg3_21200, hmeg3_21245.

## GDP-DDmanHep biosynthesis, sedoheptulose-7P => GDP-DDmanHep (module M01028, partly present)
(1) Sedoheptulose 7-phosphate <=> D-glycero-alpha-D-manno-Heptose 7-phosphate (R09769, EC 5.3.1.28). Catalysed by D-sedoheptulose 7-phosphate isomerase: hmeg3_00765.
(2) D-glycero-alpha-D-manno-Heptose 7-phosphate <=> D-glycero-alpha-D-manno-Heptose 1,7-bisphosphate. Reaction R09770. No gene is listed for this step.
(3) D-glycero-alpha-D-manno-Heptose 1,7-bisphosphate <=> D-glycero-alpha-D-manno-Heptose 1-phosphate. D-glycero-alpha-D-manno-Heptose 1,7-bisphosphate + H2O <=> D-glycero-alpha-D-manno-Heptose 1-phosphate + Orthophosphate (R09771, EC 3.1.3.83). Catalysed by D-glycero-D-manno-heptose 1,7-bisphosphate phosphatase: hmeg3_19860.
(4) D-glycero-alpha-D-manno-Heptose 1-phosphate <=> GDP-D-glycero-alpha-D-manno-heptose. Reaction R09772. No gene is listed for this step.

## Dimethylsulfoniopropionate (DMSP) degradation, demethylation pathway, DMSP => methanethiol (module M00990, partly present)
(1) S,S-Dimethyl-beta-propiothetin <=> 3-(Methylthio)propanoate. Reaction R10333. No gene is listed for this step.
(2) 3-(Methylthio)propanoate <=> 3-(Methylthio)propanoyl-CoA. Reaction R10820. No gene is listed for this step.
(3) 3-(Methylthio)propanoyl-CoA <=> 3-(Methylthio)acryloyl-CoA. 3-(Methylthio)propanoyl-CoA + Acceptor <=> 3-(Methylthio)acryloyl-CoA + Reduced acceptor (R11130, EC 1.3.99.41). Catalysed by 3-(methylsulfanyl)propanoyl-CoA dehydrogenase: hmeg3_16050, hmeg3_22355.
(4) 3-(Methylthio)acryloyl-CoA <=> Methanethiol + Acetaldehyde. 3-(Methylthio)acryloyl-CoA + 2 H2O <=> Acetaldehyde + Methanethiol + CoA + CO2 (R10936, EC 4.2.1.155). Catalysed by (methylthio)acryloyl-CoA hydratase: hmeg3_01130.

## Further reactions
3-Oxopropanoate <=> 3-Hydroxypropanoate. 3-Hydroxypropanoate + NADP+ <=> 3-Oxopropanoate + NADPH + H+ (R09289, EC 1.1.1.-). Catalysed by 3-hydroxypropanoate dehydrogenase: hmeg3_08035; 3-hydroxy acid dehydrogenase / malonic semialdehyde reductase: hmeg3_18085.
3-Hydroxypropionyl-CoA <=> Propenoyl-CoA. 3-Hydroxypropionyl-CoA <=> Propenoyl-CoA + H2O (R03045, EC 4.2.1.17). Catalysed by enoyl-CoA hydratase: hmeg3_04480.
3-Methylfumaryl-CoA <=> (3S)-Citramalyl-CoA. 3-Methylfumaryl-CoA + H2O <=> (3S)-Citramalyl-CoA (R09282, EC 4.2.1.153). Catalysed by 3-methylfumaryl-CoA hydratase: hmeg3_12915.
3-Oxo-OPC8-CoA <=> OPC6-CoA. OPC6-CoA + Acetyl-CoA <=> CoA + 3-Oxo-OPC8-CoA (R07891, EC 2.3.1.16). Catalysed by acetyl-CoA acyltransferase: hmeg3_22345.
3-Oxo-OPC6-CoA <=> OPC4-CoA. OPC4-CoA + Acetyl-CoA <=> CoA + 3-Oxo-OPC6-CoA (R07895, EC 2.3.1.16). Catalysed by acetyl-CoA acyltransferase: hmeg3_22345.
3-Oxo-OPC4-CoA <=> (+)-7-Isojasmonic acid CoA. (+)-7-Isojasmonic acid CoA + Acetyl-CoA <=> CoA + 3-Oxo-OPC4-CoA (R07899, EC 2.3.1.16). Catalysed by acetyl-CoA acyltransferase: hmeg3_22345.
Acetoacetyl-CoA <=> (R)-3-Hydroxybutanoyl-CoA. (R)-3-Hydroxybutanoyl-CoA + NADP+ <=> Acetoacetyl-CoA + NADPH + H+ (R01977, EC 1.1.1.36). Catalysed by acetoacetyl-CoA reductase: hmeg3_08645.
2-Oxoglutarate <=> L-Glutamate. L-Glutamate + NADP+ + H2O <=> 2-Oxoglutarate + Ammonia + NADPH + H+ (R00248, EC 1.4.1.13, 1.4.1.3). Catalysed by glutamate dehydrogenase (NAD(P)+): hmeg3_04665; glutamate synthase (NADPH) large chain: hmeg3_04280; glutamate synthase (NADPH) small chain: gltD (hmeg3_04285).
D-Erythrose 4-phosphate + Glycerone phosphate <=> Sedoheptulose 1,7-bisphosphate. Sedoheptulose 1,7-bisphosphate <=> Glycerone phosphate + D-Erythrose 4-phosphate (R01829, EC 4.1.2.13). Catalysed by fructose-bisphosphate aldolase, class II: hmeg3_20075.
5'-Methylthioadenosine <=> 5-Methylthio-D-ribose. 5'-Methylthioadenosine + H2O <=> Adenine + 5-Methylthio-D-ribose (R01401, EC 3.2.2.9). Catalysed by adenosylhomocysteine nucleosidase: hmeg3_02535, hmeg3_13220.
5'-Methylthioadenosine <=> S-Methyl-5-thio-D-ribose 1-phosphate. 5'-Methylthioadenosine + Orthophosphate <=> Adenine + S-Methyl-5-thio-D-ribose 1-phosphate (R01402, EC 2.4.2.28). Catalysed by purine-nucleoside/S-methyl-5'-thioadenosine phosphorylase / adenosine deaminase: hmeg3_08615.
4-Methylthio-2-oxobutanoic acid <=> L-Methionine. 4-Methylthio-2-oxobutanoic acid + L-Glutamate <=> L-Methionine + 2-Oxoglutarate (R07396, EC 2.6.1.57). Catalysed by aromatic-amino-acid transaminase: hmeg3_08060.
Geranylgeranyl diphosphate <=> Prephytoene diphosphate. 2 Geranylgeranyl diphosphate <=> Diphosphate + Prephytoene diphosphate (R02065, EC 2.5.1.32). Catalysed by 15-cis-phytoene synthase: hpnD (hmeg3_10390).
Prephytoene diphosphate <=> 15-cis-Phytoene. Prephytoene diphosphate <=> Diphosphate + 15-cis-Phytoene (R04218, EC 2.5.1.32). Catalysed by 15-cis-phytoene synthase: hpnD.
trans-Anhydromevalonate 5-phosphate <=> Isopentenyl phosphate. trans-Anhydromevalonate 5-phosphate <=> Isopentenyl phosphate + CO2 (R12895, EC 4.1.1.126). Catalysed by flavin prenyltransferase: hmeg3_04010.
Phosphoenolpyruvate <=> Pyruvate. ATP + Pyruvate <=> ADP + Phosphoenolpyruvate (R00200, EC 2.7.1.40). Catalysed by pyruvate kinase: pyk (hmeg3_17035), pyk (hmeg3_20080).
5-Oxopentanoate <=> Glutarate. 5-Oxopentanoate + NAD+ + H2O <=> Glutarate + NADH + H+ (R02401, EC 1.2.1.20). Catalysed by succinate-semialdehyde dehydrogenase / glutarate-semialdehyde dehydrogenase: gabD, hmeg3_06930, hmeg3_12030, hmeg3_18875, hmeg3_23775.
Delta1-Piperideine-2-carboxylate <=> L-Pipecolate. L-Pipecolate + NADP+ <=> Delta1-Piperideine-2-carboxylate + NADPH + H+ (R02203, EC 1.5.1.1). Catalysed by 1-piperideine-2-carboxylate/1-pyrroline-2-carboxylate reductase [NAD(P)H]: hmeg3_22520.
L-2-Aminoadipate 6-semialdehyde <=> L-2-Aminoadipate (R13037). Catalysed by L-aminoadipate-semialdehyde dehydrogenase: hmeg3_00020.
L-2-Aminoadipate <=> 2-Oxoadipate. L-2-Aminoadipate + 2-Oxoglutarate <=> 2-Oxoadipate + L-Glutamate (R01939, EC 2.6.1.39). Catalysed by 2-aminoadipate transaminase: hmeg3_07645.
Precorrin 2 <=> Precorrin 3A. S-Adenosyl-L-methionine + Precorrin 2 <=> S-Adenosyl-L-homocysteine + Precorrin 3A + H+ (R03948, EC 2.1.1.130). Catalysed by precorrin-2/cobalt-factor-2 C20-methyltransferase: cobI.
Precorrin 4 <=> Precorrin 5. S-Adenosyl-L-methionine + Precorrin 4 <=> S-Adenosyl-L-homocysteine + Precorrin 5 (R05181, EC 2.1.1.133). Catalysed by precorrin-4/cobalt-precorrin-4 C11-methyltransferase: cobM.
Precorrin 8X <=> Hydrogenobyrinate (R05177, EC 5.4.99.61). Catalysed by precorrin-8X/cobalt-precorrin-8 methylmutase: hmeg3_12425.
Hydrogenobyrinate <=> Hydrogenobyrinate a,c diamide. Hydrogenobyrinate + 2 L-Glutamine + 2 ATP + 2 H2O <=> Hydrogenobyrinate a,c diamide + 2 Orthophosphate + 2 L-Glutamate + 2 ADP (R05224, EC 6.3.5.9). Catalysed by cobyrinic acid a,c-diamide synthase: hmeg3_12385.
Hydrogenobyrinate a,c diamide <=> Cob(II)yrinate a,c diamide. Hydrogenobyrinate a,c diamide + Cobalt ion + ATP + H2O <=> Cob(II)yrinate a,c diamide + Orthophosphate + ADP + H+ (R05227, EC 6.6.1.2). Catalysed by cobaltochelatase CobN: hmeg3_12440.
2-Phosphoglycolate <=> Glycolate. 2-Phosphoglycolate + H2O <=> Glycolate + Orthophosphate (R01334, EC 3.1.3.18). Catalysed by phosphoglycolate phosphatase: hmeg3_04455, hmeg3_09105.
Glycolate + Oxygen <=> Glyoxylate + Hydrogen peroxide (R00475, EC 1.1.3.15). Catalysed by glycolate dehydrogenase FAD-linked subunit: hmeg3_04840; glycolate dehydrogenase FAD-binding subunit: hmeg3_04845; glycolate dehydrogenase iron-sulfur subunit: hmeg3_04850.
Glyoxylate + L-Glutamate <=> 2-Oxoglutarate + Glycine. Glycine + 2-Oxoglutarate <=> Glyoxylate + L-Glutamate (R00372, EC 2.6.1.44, 2.6.1.-). Catalysed by alanine-glyoxylate transaminase / serine-glyoxylate transaminase / serine-pyruvate transaminase: hmeg3_07730; 2-aminoadipate transaminase: hmeg3_07645.
Glyoxylate <=> Glycine. L-Alanine + Glyoxylate <=> Pyruvate + Glycine (R00369, EC 2.6.1.44, 2.6.1.-). Catalysed by alanine-glyoxylate transaminase / serine-glyoxylate transaminase / serine-pyruvate transaminase: hmeg3_07730; 2-aminoadipate transaminase: hmeg3_07645.
Hydroxypyruvate <=> D-Glycerate. D-Glycerate + NADP+ <=> Hydroxypyruvate + NADPH + H+ (R01392, EC 1.1.1.79, 1.1.1.81). Catalysed by glyoxylate/hydroxypyruvate/2-ketogluconate reductase: hmeg3_14570, hmeg3_16065; glyoxylate/hydroxypyruvate reductase: hmeg3_00570, hmeg3_03750, hmeg3_23410, hmeg3_24510.
Glycine <=> Ammonia. Glycine + Tetrahydrofolate + NAD+ <=> 5,10-Methylenetetrahydrofolate + Ammonia + CO2 + NADH + H+ (R01221, EC 1.4.1.27). Catalysed by dihydrolipoyl dehydrogenase: lpdA; glycine cleavage system H protein: gcvH (hmeg3_11125).
Uridine <=> alpha-D-Ribose 1-phosphate. Uridine + Orthophosphate <=> Uracil + alpha-D-Ribose 1-phosphate (R01876, EC 2.4.2.2). Catalysed by purine/pyrimidine-nucleoside phosphorylase: hmeg3_06860.
Demethylmenaquinol <=> Menaquinol. Demethylmenaquinol + S-Adenosyl-L-methionine <=> Menaquinol + S-Adenosyl-L-homocysteine (R09736, EC 2.1.1.163). Catalysed by demethylmenaquinone methyltransferase / 2-methoxy-6-polyprenyl-1,4-benzoquinol methylase: hmeg3_04395.
D-Xylulose <=> D-Xylulose 5-phosphate. ATP + D-Xylulose <=> ADP + D-Xylulose 5-phosphate (R01639, EC 2.7.1.17). Catalysed by xylulokinase: xylB (hmeg3_21475).
p-Tolualdehyde <=> Toluate. p-Tolualdehyde + NADP+ + H2O <=> Toluate + NADPH + H+ (R05289, EC 1.2.1.28). Catalysed by benzaldehyde dehydrogenase (NAD): hmeg3_23610.
2-Methylbenzaldehyde <=> o-Toluate. 2-Methylbenzaldehyde + NADP+ + H2O <=> o-Toluate + NADPH + H+ (R05663, EC 1.2.1.28). Catalysed by benzaldehyde dehydrogenase (NAD): hmeg3_23610.
3-Methylbenzaldehyde <=> m-Methylbenzoate. 3-Methylbenzaldehyde + NADP+ + H2O <=> m-Methylbenzoate + NADPH + H+ (R05664, EC 1.2.1.28). Catalysed by benzaldehyde dehydrogenase (NAD): hmeg3_23610.
Phenylacetic acid <=> Phenylacetyl-CoA. ATP + Phenylacetic acid + CoA <=> AMP + Diphosphate + Phenylacetyl-CoA (R02539, EC 6.2.1.30). Catalysed by phenylacetate-CoA ligase: hmeg3_20955.
5-Carboxy-2-pentenoyl-CoA <=> (3S)-3-Hydroxyadipyl-CoA. 5-Carboxy-2-pentenoyl-CoA + H2O <=> (3S)-3-Hydroxyadipyl-CoA (R06942, EC 4.2.1.17). Catalysed by enoyl-CoA hydratase: hmeg3_04480.
3-Oxoadipyl-CoA <=> Succinyl-CoA. Succinyl-CoA + Acetyl-CoA <=> CoA + 3-Oxoadipyl-CoA (R00829, EC 2.3.1.16). Catalysed by acetyl-CoA acyltransferase: hmeg3_22345.
Coproporphyrin III <=> Fe-coproporphyrin III. Fe-coproporphyrin III + 2 H+ <=> Coproporphyrin III + Fe2+ (R11329, EC 4.99.1.9). Catalysed by protoporphyrin/coproporphyrin ferrochelatase: hmeg3_20395.
Oxaloacetate <=> L-Aspartate. L-Aspartate + 2-Oxoglutarate <=> Oxaloacetate + L-Glutamate (R00355, EC 2.6.1.1). Catalysed by aspartate aminotransferase: hmeg3_23520.
Pyruvate <=> L-Alanine. L-Alanine + 2-Oxoglutarate <=> Pyruvate + L-Glutamate (R00258, EC 2.6.1.2). Catalysed by alanine-synthesizing transaminase: hmeg3_08465.
N-Acetyl-L-citrulline <=> L-Citrulline. N-Acetyl-L-citrulline + H2O <=> Acetate + L-Citrulline (R09107, EC 3.5.1.16). Catalysed by acetylornithine deacetylase: argE.
Anthraniloyl-CoA <=> 2-Methylquinolin-4-ol. Anthraniloyl-CoA + 2 Malonyl-CoA <=> 2-Methylquinolin-4-ol + 3 CO2 + 3 CoA (R12049, EC 2.3.1.-). Catalysed by acyl carrier protein: hmeg3_15755, hmeg3_16185, hmeg3_16190, hmeg3_16730.
Indoleglycerol phosphate <=> Indole. Indoleglycerol phosphate <=> Indole + D-Glyceraldehyde 3-phosphate (R02340, EC 4.2.1.20). Catalysed by tryptophan synthase alpha chain: hmeg3_17210; tryptophan synthase beta chain: trpB.
Acetate <=> Acetyl-CoA. ATP + Acetate + CoA <=> AMP + Diphosphate + Acetyl-CoA (R00235, EC 6.2.1.1). Catalysed by acetyl-CoA synthetase: hmeg3_05060, acs (hmeg3_15885).
L-Gulonate <=> L-Gulono-1,4-lactone. L-Gulono-1,4-lactone + H2O <=> L-Gulonate (R02933, EC 3.1.1.17). Catalysed by gluconolactonase: hmeg3_24050.
5,10-Methylenetetrahydrofolate <=> 5-Methyltetrahydrofolate. 5-Methyltetrahydrofolate + NAD+ <=> 5,10-Methylenetetrahydrofolate + NADH + H+ (R07168, EC 1.5.1.54). Catalysed by methylenetetrahydrofolate reductase (NADH): metF (hmeg3_02890).
L-4-Hydroxyphenylglycine + L-Arginine + L-Serine <=> Nocardicin G. 5 ATP + 3 L-4-Hydroxyphenylglycine + L-Arginine + L-Serine + H2O <=> 5 AMP + 5 Diphosphate + Nocardicin G + L-4-Hydroxyphenylglycyl-L-arginine (R10880). Catalysed by MbtH protein: hmeg3_11635.
Thiamin monophosphate <=> Thiamine. Thiamin monophosphate + H2O <=> Thiamine + Orthophosphate (R02135, EC 3.1.3.100). Catalysed by ribosome biogenesis GTPase / thiamine phosphate phosphatase: rsgA (hmeg3_06885).
L-Tryptophan <=> Tryptamine. L-Tryptophan <=> Tryptamine + CO2 (R00685, EC 4.1.1.105, 4.1.1.28). Catalysed by aromatic-L-amino-acid/L-tryptophan decarboxylase: hmeg3_01540.
UDP-N-acetyl-alpha-D-glucosamine <=> UDP-2-acetamido-2,6-dideoxy-beta-L-arabino-hexos-4-ulose. UDP-N-acetyl-alpha-D-glucosamine <=> UDP-2-acetamido-2,6-dideoxy-beta-L-arabino-hexos-4-ulose + H2O (R09697, EC 4.2.1.115). Catalysed by UDP-N-acetylglucosamine 4,6-dehydratase: pseB (hmeg3_21310).
UDP-N-acetyl-alpha-D-glucosamine <=> UDP-2-acetamido-4-dehydro-2,6-dideoxyglucose. UDP-N-acetyl-alpha-D-glucosamine <=> UDP-2-acetamido-4-dehydro-2,6-dideoxyglucose + H2O (R10266, EC 4.2.1.135). Catalysed by UDP-N-acetylglucosamine 4,6-dehydratase: hmeg3_21185.
2-trans,6-trans-Farnesal <=> Farnesoic acid. 2-trans,6-trans-Farnesal + NAD+ + H2O <=> Farnesoic acid + NADH + H+ (R08146, EC 1.2.1.3). Catalysed by aldehyde dehydrogenase (NAD+): hmeg3_03795, hmeg3_10690, hmeg3_18145.
L-Threonine <=> 2-Oxobutanoate. L-Threonine <=> 2-Oxobutanoate + Ammonia (R00996, EC 4.3.1.19). Catalysed by threonine dehydratase: ilvA (hmeg3_04360), hmeg3_07620, hmeg3_23875, hmeg3_24390.
S-Adenosyl-L-homocysteine <=> S-Ribosyl-L-homocysteine. S-Adenosyl-L-homocysteine + H2O <=> S-Ribosyl-L-homocysteine + Adenine (R00194, EC 3.2.2.9). Catalysed by adenosylhomocysteine nucleosidase: hmeg3_02535, hmeg3_13220.
7,8-Dihydroneopterin 3'-triphosphate <=> 6-Pyruvoyltetrahydropterin. 7,8-Dihydroneopterin 3'-triphosphate <=> 6-Pyruvoyltetrahydropterin + Triphosphate (R04286, EC 4.2.3.12). Catalysed by 6-pyruvoyltetrahydropterin/6-carboxytetrahydropterin synthase: queD.
L-Serine <=> O-Acetyl-L-serine. L-Serine + Acetyl-CoA <=> O-Acetyl-L-serine + CoA (R00586, EC 2.3.1.30). Catalysed by serine O-acetyltransferase: cysE (hmeg3_08975), hmeg3_09525, hmeg3_21240.
L-Tyrosine <=> Tyramine. L-Tyrosine <=> Tyramine + CO2 (R00736, EC 4.1.1.28). Catalysed by aromatic-L-amino-acid/L-tryptophan decarboxylase: hmeg3_01540.
Ammonia <=> L-Glutamine. ATP + L-Glutamate + Ammonia <=> ADP + Orthophosphate + L-Glutamine (R00253, EC 6.3.1.2). Catalysed by glutamine synthetase: glnA (hmeg3_15470).
UDP-2,4-bis(acetamido)-2,4,6-trideoxy-beta-L-altropyranose <=> 2,4-Bis(acetamido)-2,4,6-trideoxy-beta-L-altropyranose. UDP-2,4-bis(acetamido)-2,4,6-trideoxy-beta-L-altropyranose + H2O <=> 2,4-Bis(acetamido)-2,4,6-trideoxy-beta-L-altropyranose + UDP (R09834, EC 3.6.1.57). Catalysed by UDP-2,4-diacetamido-2,4,6-trideoxy-beta-L-altropyranose hydrolase: pseG (hmeg3_21290).
(2R)-3-Sulfolactate <=> 3-Sulfopyruvate. (2R)-3-Sulfolactate + NAD+ <=> 3-Sulfopyruvate + NADH + H+ (R07136, EC 1.1.1.37). Catalysed by malate dehydrogenase: hmeg3_08740.
L-Arginine <=> L-Ornithine + Urea. L-Arginine + H2O <=> L-Ornithine + Urea (R00551, EC 3.5.3.1). Catalysed by arginase: rocF (hmeg3_14345).
